KBase model GCF_000172635.2: Folate biosynthesis
Organism: Alteromonas macleodii ATCC 27126
15 reactions and 15 genes.
The model file names no subsystems; reactions are grouped by the subsystem or pathway that their identifiers have in BiGG, VMH, KEGG or MetaCyc, so a group may be only a fragment of its pathway.

- NADH + H+ + Dihydrobiopterin ⇌ NAD + Tetrahydrobiopterin in the cytosol. 5,6,7,8-tetrahydrobiopterin:NAD+ oxidoreductase (EC 1.5.1.34, 1.6.99.7), encoded by MASE_RS03455. KEGG R01793.
- NADPH + H+ + Dihydrobiopterin ⇌ NADP + Tetrahydrobiopterin in the cytosol. 5,6,7,8-tetrahydrobiopterin:NADP+ oxidoreductase (EC 1.5.1.34), encoded by MASE_RS03455. KEGG R01794.
- L-Glutamine + Chorismate ⇌ L-Glutamate + ADC in the cytosol. chorismate:L-glutamine aminotransferase (EC 2.6.1.85), encoded by MASE_RS01660 or MASE_RS06465 or MASE_RS09515. KEGG R01716.
- ATP + L-Glutamate + Dihydropteroate → ADP + Phosphate + H+ + Dihydrofolate in the cytosol. 7,8-dihydropteroate:L-glutamate ligase (ADP-forming) (EC 6.3.2.12, 6.3.2.17), encoded by MASE_RS11635. KEGG R02237.
- ATP + L-Glutamate + Tetrahydrofolate → ADP + Phosphate + H+ + THF-L-glutamate in the cytosol. Tetrahydrofolate:L-glutamate gamma-ligase (ADP-forming) (EC 6.3.2.17), encoded by MASE_RS11635. KEGG R00942.
- ADC → Pyruvate + H+ + ABEE in the cytosol. 4-amino-4-deoxychorismate pyruvate-lyase (EC 4.1.3.38), encoded by MASE_RS07930. KEGG R05553.
- ABEE + 2-Amino-4-hydroxy-6-hydroxymethyl-7-8-dihydropteridinediphosphate → PPi + H+ + Dihydropteroate in the cytosol. 2-amino-4-hydroxy-6-hydroxymethyl-7,8-dihydropteridine-diphosphate:4-aminobenzoate 2-amino-4-hydroxydihydropteridine-6-methenyltransferase (EC 2.5.1.15), encoded by MASE_RS08695. KEGG R03067.
- ABEE + 6-hydroxymethyl dihydropterin ⇌ H2O + Dihydropteroate in the cytosol. 2-amino-4-hydroxy-6-hydroxymethyl-7,8-dihydropteridine:4-aminobenzoate 2-amino-4-hydroxydihydropteridine-6-methenyltransferase (EC 2.5.1.15), encoded by MASE_RS08695. KEGG R03066.
- H2O + GTP → Formamidopyrimidine nucleoside triphosphate in the cytosol. GTP 8,9-hydrolase (EC 3.5.4.16), encoded by MASE_RS17645 or MASE_RS18175. KEGG R00428.
- H2O + Formamidopyrimidine nucleoside triphosphate ⇌ Formate + H+ + 2,5-Diaminopyrimidine nucleoside triphosphate in the cytosol. formamidopyrimidine nucleoside triphosphate amidohydrolase (EC 3.5.4.16), encoded by MASE_RS17645 or MASE_RS18175. KEGG R05046.
- 2,5-Diaminopyrimidine nucleoside triphosphate ⇌ 2,5-Diamino-6-(5'-triphosphoryl-3',4'-trihydroxy-2'-oxopentyl)- amino-4-oxopyrimidine in the cytosol. 2,5-Diaminopyrimidine nucleoside triphosphate mutase (EC 3.5.4.16), encoded by MASE_RS17645 or MASE_RS18175. KEGG R05048.
- 2,5-Diamino-6-(5'-triphosphoryl-3',4'-trihydroxy-2'-oxopentyl)- amino-4-oxopyrimidine → H2O + 7,8-Dihydroneopterin 3'-triphosphate in the cytosol. 2-Amino-4-hydroxy-6-(erythro-1,2,3-trihydroxypropyl) dihydropteridine triphosphate hydrolase (EC 3.5.4.16), encoded by MASE_RS17645 or MASE_RS18175. KEGG R04639.
- 3 H2O + 7,8-Dihydroneopterin 3'-triphosphate → 3 Phosphate + 3 H+ + Dihydroneopterin in the cytosol. 2-Amino-4-hydroxy-6-(erythro-1,2,3-trihydroxypropyl) dihydropteridine triphosphate phosphohydrolase (alkaline optimum) (EC 3.1.3.1), encoded by MASE_RS11245 and MASE_RS14325 and MASE_RS13010. KEGG R04620.
- Dihydroneopterin ⇌ Glycolaldehyde + 6-hydroxymethyl dihydropterin in the cytosol. 2-amino-4-hydroxy-6-(D-erythro-1,2,3-trihydroxypropyl)-7,8-dihydropteridine glycolaldehyde-lyase (EC 4.1.2.25), encoded by MASE_RS02950. KEGG R03504.
- ATP + 6-hydroxymethyl dihydropterin ⇌ AMP + H+ + 2-Amino-4-hydroxy-6-hydroxymethyl-7-8-dihydropteridinediphosphate in the cytosol. ATP:2-amino-4-hydroxy-6-hydroxymethyl-7,8-dihydropteridine 6'-pyrophosphotransferase (EC 2.7.6.3), encoded by MASE_RS02955 and MASE_RS17325. KEGG R03503.

Genes: MASE_RS08695, MASE_RS02950, MASE_RS17645, MASE_RS18175, MASE_RS02955, MASE_RS17325, MASE_RS11245, MASE_RS14325, MASE_RS13010, MASE_RS03455, MASE_RS07930, MASE_RS01660, MASE_RS06465, MASE_RS09515, MASE_RS11635